output_pathwaytools_HS (PaulineGHG/aucomana): Reactions with no subsystem (part 1 of 3)
Organism: an organism or community that the file does not name
566 reactions and 535 genes.

1. anaerobic ribonucleoside-triphosphate reductase
   a ribonucleoside triphosphate + a reduced thioredoxin => a 2'-deoxyribonucleoside 5'-triphosphate + an oxidized thioredoxin + H2O  (cytosol)
   Genes: CP000802_1_4491

2. transcriptional regulator, GntR family
   a [lipoyl-carrier protein]-N6-[(R)-dihydrolipoyl]-L-lysine + NAD+ => a [lipoyl-carrier protein]-N6-[(R)-lipoyl]-L-lysine + NADH + H+  (cytosol)
   Genes: (CP000802_1_0120) or (CP000802_1_0117)

3. methionine-R-sulfoxide reductase
   a protein-L-methionine-(R)-S-oxide + a reduced thioredoxin => a [protein]-L-methionine + an oxidized thioredoxin + H2O  (cytosol)
   Genes: CP000802_1_1854

4. tRNA guanosine-2'-O-methyltransferase
   S-adenosyl-L-methionine + a guanosine18 in tRNA => a 2'-O-methylguanosine18 in tRNA + S-adenosyl-L-homocysteine + H+  (cytosol)
   Genes: CP000802_1_3863

5. protein-L-isoaspartate O-methyltransferase
   S-adenosyl-L-methionine + a [protein]-L-β-isoaspartate => S-adenosyl-L-homocysteine + a protein L-β-isoaspartate α-methyl ester  (cytosol)
   Genes: CP000802_1_2872

6. cobinamide kinase/cobinamide phosphate guanyltransferase
   a purine ribonucleoside 5'-triphosphate + adenosylcobinamide => adenosyl-cobinamide phosphate + a purine ribonucleoside 5'-diphosphate + H+  (cytosol)
   Genes: CP000802_1_2108

7. putative GlcNAc-PI de-N-acetylase
   a 6-(N-acetyl-α-D-glucosaminyl)-1-phosphatidyl-1D-myo-inositol + H2O => acetate + 6-(α-D-glucosaminyl)-1-phosphatidyl-1D-myo-inositol  (cytosol)
   Genes: CP000802_1_0426

8. citrate lyase, alpha subunit
   acetyl-CoA + citrate <=> acetate + (3S)-citryl-CoA  (cytosol)
   Genes: CP000802_1_0665

9. RXN-22319
   acetic acid <=> acetate + H+  (cytosol)

10. exoribonuclease II
   RNase II degradation substrate mRNA + H2O => a nucleoside 5'-monophosphate  (cytosol)
   Genes: CP000802_1_1392

11. periplasmic AppA protein
   a nucleoside 5'-monophosphate + H2O => a nucleoside + phosphate  (cytosol)
   Genes: CP000802_1_1085

12. oligoribonuclease
   a double-stranded oligonucleotide + H2O => a nucleoside 5'-monophosphate  (cytosol)
   Genes: CP000802_1_4403

13. ribonuclease D
   a tRNA precursor + H2O => a tRNA + a nucleoside 5'-monophosphate  (cytosol)
   Genes: CP000802_1_1883

14. endonuclease I
   a double stranded DNA + H2O => a 5'-phosphooligonucleotide  (cytosol)
   Genes: CP000802_1_3100

15. crossover junction endodeoxyribonuclease RusA
   DNA combined with exogenous DNA to form a recombinational junction + H2O => resolution of recombinational junction formation of two intact strands  (cytosol)
   Genes: (CP000802_1_1950) or (CP000802_1_0301)

16. ribonuclease Z
   a tRNA precursor + H2O => mature tRNA + a single-stranded oligoribonucleotide  (cytosol)
   Genes: CP000802_1_2403

17. ribonuclease E
   RNase E degradation substrate mRNA + H2O => an mRNA fragment  (cytosol)
   Genes: CP000802_1_1201

18. ribonuclease III
   RNase III mRNA processing substrate + 2 H2O => RNase III processing product mRNA + 2 an mRNA fragment  (cytosol)
   Genes: CP000802_1_2713

19. UDP-3-O-[3-hydroxymyristoyl] glucosamine N-acyltransferase
   a RNA-DNA hybrid + H2O => DNA + a nucleoside 5'-monophosphate  (cytosol)
   Genes: (CP000802_1_0186) or (CP000802_1_0182) or (CP000802_1_0219)

20. beta-galactosidase
   a β-D-galactoside + H2O => a non galactosylated galactose acceptor + Galactose  (cytosol)
   Genes: (CP000802_1_3256) or (CP000802_1_0408)

21. RXN-14409
   aldehydo-D-galactose <=> Galactose  (cytosol)

22. alpha-galactosidase
   a globotriosylceramide + H2O => a lactosylceramide + Galactose  (cytosol)
   Genes: CP000802_1_4359

23. beta-N-acetylhexosaminidase
   an N-acetyl-β-D-hexosaminide + H2O => an N-acetyl-β-D-hexosamine + an alcohol  (cytosol)
   Genes: CP000802_1_1225

24. DNA-3-methyladenine glycosylase 2
   an alkylated DNA + H2O => a DNA containing an apurinic/apyrimidinic site + an alkylated nucleobase  (cytosol)
   Genes: CP000802_1_2196

25. endonuclease V
   a DNA containing an apurinic/apyrimidinic site + H2O => a 2'-deoxyribonucleoside 5'-monophosphate + H+  (cytosol)
   Genes: CP000802_1_4233

26. endonuclease III
   a DNA containing an apurinic/apyrimidinic site => a 3'-terminal unsaturated sugar + a 5'-phospho-[DNA] + H+  (cytosol)
   Genes: (CP000802_1_0690) or (CP000802_1_1701) or (CP000802_1_0760)

27. NAD(+)-dependent DNA ligase LigB
   a [DNA]-3'-hydroxyl + a 5'-phospho-[DNA] + NAD+ => a deoxyribonucleic acid + AMP + β-nicotinamide D-ribonucleotide + H+  (cytosol)
   Genes: (CP000802_1_2535) or (CP000802_1_3859)

28. exodeoxyribonuclease I
   a deoxyribonucleic acid + H2O => a deoxyribonucleic acid + a 2'-deoxyribonucleoside 5'-monophosphate  (cytosol)
   Genes: CP000802_1_2138

29. DNA polymerase III, psi subunit
   a deoxyribonucleic acid + H2O => a 2'-deoxyribonucleoside 5'-monophosphate  (cytosol)
   Genes: (CP000802_1_0691) or (CP000802_1_1927) or (CP000802_1_0261) or (CP000802_1_0547) or (CP000802_1_4604) or (CP000802_1_0220) or (CP000802_1_4514) or (CP000802_1_1216)

30. NAD(+)-dependent DNA ligase LigB
   a [DNA ligase]-N6-(5'-adenylyl)-L-lysine + a 5'-phospho-[DNA] + 2 H+ => an adenosine-5'-diphospho-5'-[DNA] + a [DNA ligase]-L-lysine  (cytosol)
   Genes: (CP000802_1_2535) or (CP000802_1_3859)

31. NAD(+)-dependent DNA ligase LigB
   an adenosine-5'-diphospho-5'-[DNA] + a [DNA]-3'-hydroxyl => a deoxyribonucleic acid + AMP + H+  (cytosol)
   Genes: (CP000802_1_2535) or (CP000802_1_3859)

32. NAD(+)-dependent DNA ligase LigB
   NAD+ + a [DNA ligase]-L-lysine => a [DNA ligase]-N6-(5'-adenylyl)-L-lysine + β-nicotinamide D-ribonucleotide + 2 H+  (cytosol)
   Genes: (CP000802_1_2535) or (CP000802_1_3859)

33. formamidopyrimidine-DNA glycosylase
   a ring-opened 7-methylguanine in DNA + H2O => 2,6-diamino-4-hydroxy-5-(N-methyl)formamidopyrimidine + a 5'-phospho-[DNA] + a [DNA]-nucleotide-3'-phosphate + 4-oxo-2-pentenal + 2 H+  (cytosol)
   Genes: CP000802_1_3846

34. Xaa-Pro aminopeptidase
   H2O + a peptide with an N-terminal Xaa-L-proline => H+ + a proteinogenic amino acid + a peptide with an N-terminal L-proline  (cytosol)
   Genes: (CP000802_1_4515) or (CP000802_1_3062)

35. methionine aminopeptidase, type I
   a peptide with an N-terminal L-methionine + H2O => L-methionine + a peptide  (cytosol)
   Genes: CP000802_1_0170

36. O-succinylhomoserine (thiol)-lyase
   O-succinyl-L-homoserine + methanethiol <=> L-methionine + succinate + H+  (cytosol)
   Genes: CP000802_1_4172

37. L-methionine S-oxide reductase (H2O2)
   L-methionine + hydrogen peroxide => L-methionine S-oxide + H2O  (cytosol)

38. amino-acid N-acetyltransferase
   L-methionine + acetyl-CoA => N-acetyl-L-methionine + coenzyme A + H+  (cytosol)
   Genes: CP000802_1_2957

39. RXN0-7187
   L-methionine + hydrogen peroxide => L-methionine-(S)-S-oxide + H2O  (cytosol)

40. methionine-S-sulfoxide reductase
   L-methionine-(S)-S-oxide + a reduced thioredoxin => L-methionine + an oxidized thioredoxin + H2O  (cytosol)
   Genes: CP000802_1_4472

41. RXN0-7188
   L-methionine + hydrogen peroxide => H2O + L-methionine-(R)-S-oxide  (cytosol)

42. methionine-R-sulfoxide reductase
   a reduced thioredoxin + L-methionine-(R)-S-oxide => L-methionine + an oxidized thioredoxin + H2O  (cytosol)
   Genes: CP000802_1_1854

43. 3-oxoacid CoA-transferase, B subunit
   succinyl-CoA + a 3-oxoacid <=> succinate + a 2,3,4-saturated 3-oxoacyl-CoA  (cytosol)
   Genes: CP000802_1_2353

44. fumarate reductase, iron-sulfur protein
   caldariellaquinone + succinate => caldariellaquinol + fumarate  (cytosol)
   Genes: (CP000802_1_4396) or (CP000802_1_4397) or (CP000802_1_0770)

45. L-aspartate : fumarate oxidoreductase (deaminating)
   L-aspartate + fumarate => H+ + 2-iminosuccinate + succinate  (cytosol)
   Genes: CP000802_1_2721

46. formyl-coenzyme A transferase
   formyl-CoA + succinate <=> formate + succinyl-CoA  (cytosol)
   Genes: CP000802_1_2500

47. anaerobic ribonucleoside-triphosphate reductase
   formate + a ribonucleoside triphosphate + H+ => a 2'-deoxyribonucleoside 5'-triphosphate + CO2 + H2O  (cytosol)
   Genes: CP000802_1_4491

48. ornithine N-succinyltransferase
   succinyl-CoA + L-ornithine => H+ + N2-succinyl-L-ornithine + coenzyme A  (cytosol)
   Genes: CP000802_1_1822

49. fumarate reductase, iron-sulfur protein
   menaquinone-9 + succinate => menaquinol-9 + fumarate  (cytosol)
   Genes: (CP000802_1_4396) or (CP000802_1_4397) or (CP000802_1_0770)

50. cytochrome bd-II oxidase
   2 menaquinol-9 [cytosol] + dioxygen [extracellular] => 2 menaquinone-9 [cytosol] + 2 H2O [extracellular]
   Genes: (CP000802_1_1083) or (CP000802_1_1082)

51. fumarate reductase, iron-sulfur protein
   menaquinone-9 [cytosol] + 2 H+ [extracellular] + succinate [cytosol] => menaquinol-9 [cytosol] + fumarate [cytosol] + 2 H+ [cytosol]
   Genes: (CP000802_1_4396) or (CP000802_1_4397) or (CP000802_1_0770)

52. sn-glycerol-3-phosphate dehydrogenase (anaerobic), K-small
   menaquinone-9 + sn-glycerol 3-phosphate => menaquinol-9 + glycerone phosphate  (cytosol)
   Genes: (CP000802_1_2373) or (CP000802_1_3625) or (CP000802_1_2372) or (CP000802_1_2374)

53. methylglyoxal synthase
   glycerone phosphate => methylglyoxal + phosphate  (cytosol)
   Genes: CP000802_1_1068

54. RXN-17633
   methylglyoxal + a [protein]-L-cysteine => an S-(1-hydroxy-2-oxopropyl)-[protein]-L-cysteine  (cytosol)

55. fructose-bisphosphate aldolase
   D-sedoheptulose 1-phosphate <=> glycerone phosphate + D-erythrose  (cytosol)
   Genes: (CP000802_1_3080) or (CP000802_1_2223)

56. NADH dehydrogenase
   menaquinone-9 [cytosol] + 5 H+ [cytosol] + NADH [cytosol] => 4 H+ [extracellular] + menaquinol-9 [cytosol] + NAD+ [cytosol]
   Genes: CP000802_1_1227

57. malate dehydrogenase (acceptor)
   menaquinone-9 + (S)-malate => menaquinol-9 + oxaloacetate  (cytosol)
   Genes: CP000802_1_2338

58. O-succinylhomoserine (thiol)-lyase
   O-succinyl-L-homoserine + hydrogen sulfide <=> H+ + L-homocysteine + succinate  (cytosol)
   Genes: CP000802_1_4172

59. methionine synthase
   methylcob(III)alamin-[methionine synthase] + L-homocysteine => cob(I)alamin-[methionine synthase] + L-methionine + H+  (cytosol)
   Genes: CP000802_1_4255

60. methionine synthase
   a 5-methyltetrahydrofolate + cob(I)alamin-[methionine synthase] + H+ => a tetrahydrofolate + methylcob(III)alamin-[methionine synthase]  (cytosol)
   Genes: CP000802_1_4255

61. fumarate reductase, iron-sulfur protein
   succinate + ubiquinone-6 => ubiquinol-6 + fumarate  (cytosol)
   Genes: (CP000802_1_0767) or (CP000802_1_0770) or (CP000802_1_0769) or (CP000802_1_4397) or (CP000802_1_4396)

62. aminopeptidase N
   a peptide with an N-terminal L-alanine + H2O => L-alanine + a peptide  (cytosol)
   Genes: CP000802_1_1037

63. glutamate--cysteine ligase
   L-glutamate + L-alanine + ATP => γ-L-glutamyl-D-alanine + ADP + phosphate + H+  (cytosol)
   Genes: CP000802_1_2815

64. glutathione synthase
   glycine + γ-L-glutamyl-D-alanine + ATP => norophthalmate + ADP + phosphate + H+  (cytosol)
   Genes: CP000802_1_3102

65. peptidase T
   a tripeptide + H2O => a proteinogenic amino acid + a dipeptide  (cytosol)
   Genes: CP000802_1_1242

66. Xaa-Pro aminopeptidase
   a peptide with an N-terminal Xaa-L-proline + H2O => a proteinogenic amino acid + a peptide with an N-terminal L-proline + H+  (cytosol)
   Genes: CP000802_1_3062

67. dipeptidase E
   a dipetide with an N-terminal L-aspartate + H2O => L-aspartate + a proteinogenic amino acid  (cytosol)
   Genes: CP000802_1_4257

68. Xaa-Pro dipeptidase
   a dipeptide with a C-terminal L-proline + H2O => a proteinogenic amino acid + L-proline  (cytosol)
   Genes: CP000802_1_4070

69. peptidyl-dipeptidase Dcp
   a peptidyl-dipeptidase Dcp substrate + H2O => a peptide + a dipeptide  (cytosol)
   Genes: CP000802_1_1620

70. muramoyltetrapeptide carboxypeptidase
   N-acetyl-D-glucosaminyl-N-acetylmuramoyl-L-alanyl-D-glutamyl-6-carboxy-L-lysyl-D-alanine + H2O => N-acetyl-D-glucosaminyl-N-acetylmuramoyl-L-alanyl-D-glutamyl-6-carboxy-L-lysine + D-alanine  (cytosol)
   Genes: CP000802_1_1289

71. serine-type D-Ala-D-Ala carboxypeptidase
   Nα,Nε-diacetyl-lysyl-D-alanyl-D-alanine + H2O <=> Nα,Nε-diacetyl-lysyl-D-alanine + D-alanine  (cytosol)
   Genes: (CP000802_1_0896) or (CP000802_1_3376) or (CP000802_1_2137)

72. serine-type D-Ala-D-Ala carboxypeptidase
   L-alanyl-γ-D-glutamyl-L-lysyl-D-alanyl-D-alanine + H2O <=> L-alanyl-γ-D-glutamyl-L-lysyl-D-alanine + D-alanine  (cytosol)
   Genes: (CP000802_1_0896) or (CP000802_1_3376) or (CP000802_1_2137)

73. serine-type D-Ala-D-Ala carboxypeptidase
   N-acetyl-muramoyl-(L-alanyl-γ-D-glutamyl-L-lysyl-D-alanyl-D-alanine) + H2O <=> N-acetyl-muramoyl-(L-alanyl-γ-D-glutamyl-L-lysyl-D-alanine) + D-alanine  (cytosol)
   Genes: (CP000802_1_0896) or (CP000802_1_3376) or (CP000802_1_2137)

74. serine-type D-Ala-D-Ala carboxypeptidase
   UDP-N-acetyl-α-D-muramoyl-L-alanyl-γ-D-glutamyl-meso-2,6-diaminopimeloyl-D-alanyl-D-alanine + H2O => UDP-N-acetylmuramoyl-L-alanyl-γ-D-glutamyl-meso-2,6-diaminopimeloyl-D-alanine + D-alanine  (cytosol)
   Genes: (CP000802_1_0896) or (CP000802_1_3376) or (CP000802_1_2137)

75. beta-aspartyl peptidase
   a [peptide] with N-terminal β aspartate + H2O => L-aspartate + a peptide  (cytosol)
   Genes: CP000802_1_4555

76. oligopeptidase B
   an oligopeptide + H2O => 2 a peptide  (cytosol)
   Genes: CP000802_1_1930

77. LexA repressor
   H2O + repressor LexA => cleaved repressor LexA  (cytosol)
   Genes: CP000802_1_4283

78. signal peptidase I
   a peptide with a leader sequence + H2O => a peptide + a leader sequence  (cytosol)
   Genes: CP000802_1_2714

79. type 4 prepilin peptidase
   a type IV prepilin + H2O => a [protein] C-terminal glycine + an N-terminal L-phenylalanyl-[type IV prepilin]  (cytosol)
   Genes: CP000802_1_3531

80. O-sialoglycoprotein endopeptidase
   a O-sialoglycoprotein + H2O => 2 a peptide + 2 H+  (cytosol)
   Genes: CP000802_1_3242

81. oligopeptidase A
   H2O + an oligopeptide => 2 a peptide  (cytosol)
   Genes: CP000802_1_3700

82. peptide deformylase
   H2O + an N-formyl-L-methionylaminoacyl-tRNA => a L-methionylaminoacyl-tRNA + formate + H+  (cytosol)
   Genes: CP000802_1_3482

83. peptide deformylase
   a [protein] N-terminal-formyl-L-methionine + H2O => an N-terminal L-methionyl-[protein] + formate  (cytosol)
   Genes: CP000802_1_3482

84. bis(5'-nucleosyl)-tetraphosphatase (symmetrical)
   H2O + P1,P4-bis(5'-adenosyl) tetraphosphate => 2 H+ + 2 ADP  (cytosol)
   Genes: CP000802_1_0055

85. phosphonate ABC transporter, ATP-binding protein
   ATP [cytosol] + phosphonate [extracellular] + H2O [cytosol] => ADP [cytosol] + phosphonate [cytosol] + phosphate [cytosol] + H+ [cytosol]
   Genes: CP000802_1_4345

86. cadmium-translocating P-type ATPase
   Cd2+ [cytosol] + ATP [cytosol] + H2O [cytosol] => Cd2+ [extracellular] + ADP [cytosol] + phosphate [cytosol] + H+ [cytosol]
   Genes: CP000802_1_3671

87. spermidine/putrescine ABC transporter, ATP-binding protein
   a polyamine [extracellular] + H2O [cytosol] + ATP [cytosol] => a polyamine [cytosol] + phosphate [cytosol] + ADP [cytosol] + H+ [cytosol]
   Genes: CP000802_1_1241

88. vitamin B12 import ATP-binding protein BtuD
   a Coα-[α-(5,6-dimethylbenzimidazolyl)]-cobamide [extracellular] + H2O [cytosol] + ATP [cytosol] => a Coα-[α-(5,6-dimethylbenzimidazolyl)]-cobamide [cytosol] + phosphate [cytosol] + ADP [cytosol]
   Genes: CP000802_1_1782

89. multidrug resistance, ATP-binding protein mdlA
   ATP [cytosol] + a xenobiotic [cytosol] + H2O [cytosol] => ADP [cytosol] + phosphate [cytosol] + a xenobiotic [extracellular]
   Genes: (CP000802_1_0525) or (CP000802_1_0524)

90. 2-dehydro-3-deoxyglucarate aldolase
   (2S,3S)-2,3-dihydroxy-5-oxohexanedioate => pyruvate + tartronate semialdehyde  (cytosol)
   Genes: CP000802_1_3315

91. pyruvate-flavodoxin oxidoreductase
   pyruvate + coenzyme A + an oxidized flavodoxin + H+ <=> acetyl-CoA + CO2 + a reduced flavodoxin  (cytosol)
   Genes: CP000802_1_1459

92. N-hydroxyarylamine O-acetyltransferase
   an N-hydroxy-arylamine + acetyl-CoA => an N-acetoxyarylamine + coenzyme A  (cytosol)
   Genes: CP000802_1_1541

93. ribosomal-protein-alanine acetyltransferase
   acetyl-CoA + an N-terminal L-alanyl-[S18 protein of 30S ribosome] => H+ + an N-terminal N-acetyl-L-alanyl-[S18 protein of 30S ribosome] + coenzyme A  (cytosol)
   Genes: (CP000802_1_4605) or (CP000802_1_1183)

94. acetyl-CoA hydrolase/transferase
   H2O + acetyl-CoA => H+ + acetate + coenzyme A  (cytosol)
   Genes: CP000802_1_3075

95. diamine N-acetyltransferase
   acetyl-CoA + an aliphatic α,ω-diamine => N-acetyl-diamine + coenzyme A + H+  (cytosol)
   Genes: CP000802_1_1649

96. dihydrolipoyllysine-residue acetyltransferase
   acetyl-CoA + dihydrolipoamide => coenzyme A + S-acetyldihydrolipoamide  (cytosol)
   Genes: CP000802_1_0119

97. maltose O-acetyltransferase
   maltose + acetyl-CoA => 6-O-acetyl-α-D-glucopyranosyl-(1→4)-D-glucose + coenzyme A  (cytosol)
   Genes: CP000802_1_0535

98. ribosomal-protein-alanine acetyltransferase
   an N-terminal L-alanyl-[S5 protein of 30S ribosome] + acetyl-CoA => an N-terminal N-acetyl-L-alanyl-[S5 protein of 30S ribosome] + coenzyme A + H+  (cytosol)
   Genes: (CP000802_1_4605) or (CP000802_1_1183)

99. diamine N-acetyltransferase
   acetyl-CoA + propane-1,3-diamine => N-(3-aminopropyl)acetamide + coenzyme A + H+  (cytosol)
   Genes: CP000802_1_1649

100. acetyl-CoA C-acyltransferase FadI
   acetyl-CoA + a [protein]-L-cysteine <=> a [protein] S-acetyl-L-cysteine + coenzyme A  (cytosol)
   Genes: (CP000802_1_2355) or (CP000802_1_4068) or (CP000802_1_2482) or (CP000802_1_1479) or (CP000802_1_2986)

101. acetyl-CoA C-acyltransferase FadI
   a [protein] S-acetyl-L-cysteine + acetyl-CoA <=> acetoacetyl-CoA + a [protein]-L-cysteine  (cytosol)
   Genes: (CP000802_1_4068) or (CP000802_1_2355) or (CP000802_1_2482) or (CP000802_1_2986)

102. outer membrane autotransporter domain protein
   an O6-methylguanine in DNA + a [protein]-L-cysteine => a guanine in DNA + a [protein]-S-methyl-L-cysteine  (cytosol)
   Genes: (CP000802_1_1443) or (CP000802_1_0437) or (CP000802_1_0530) or (CP000802_1_2341)

103. methylated-DNA-[protein]-cysteine S-methyltransferase
   a DNA methyl phosphotriester + a [protein]-L-cysteine => a deoxyribonucleic acid + a [protein]-S-methyl-L-cysteine + H+  (cytosol)
   Genes: (CP000802_1_1443) or (CP000802_1_0530)

104. outer membrane autotransporter domain protein
   an O4-methylthymine in DNA + a [protein]-L-cysteine => a thymine in DNA + a [protein]-S-methyl-L-cysteine  (cytosol)
   Genes: (CP000802_1_1443) or (CP000802_1_0437) or (CP000802_1_0530) or (CP000802_1_2341)

105. spermidine N8-acetyltransferase
   acetyl-CoA + spermidine => N8-acetylspermidine + H+ + coenzyme A  (cytosol)
   Genes: CP000802_1_1649

106. anaerobic ribonucleoside-triphosphate reductase activating enzyme
   S-adenosyl-L-methionine + an inactive ribonucleoside triphosphate reductase + a reduced flavodoxin => an active ribonucleoside triphosphate reductase + 5'-deoxyadenosine + L-methionine + a flavodoxin semiquinone + H+  (cytosol)
   Genes: CP000802_1_4489

107. protein fixA
   2 NADH + an electron-transfer quinone + 2 a flavodoxin semiquinone + 2 H+ => 2 NAD+ + an electron-transfer quinol + 2 a reduced flavodoxin  (cytosol)
   Genes: (CP000802_1_0047) or (CP000802_1_0049)

108. cytochrome bd-II oxidase
   2 an electron-transfer quinol [cytosol] + 4 H+ [cytosol] + dioxygen [cytosol] => 2 an electron-transfer quinone [cytosol] + 4 H+ [extracellular] + 2 H2O [cytosol]
   Genes: (CP000802_1_1083) or (CP000802_1_1082)

109. glycolate oxidase
   an electron-transfer quinone + glycolate => an electron-transfer quinol + glyoxylate  (cytosol)
   Genes: (CP000802_1_3148) or (CP000802_1_3150) or (CP000802_1_3149)

110. choline dehydrogenase
   an electron-transfer quinone + choline => an electron-transfer quinol + betaine aldehyde  (cytosol)
   Genes: CP000802_1_0370

111. (R)-2-hydroxyglutaryl-CoA dehydratase activator
   a reduced flavodoxin + an inactive (R)-2-hydroxyglutaryl-CoA dehydratase + 2 ATP + 2 H2O => a flavodoxin semiquinone + an active (R)-2-hydroxyglutaryl-CoA dehydratase + 2 ADP + 2 phosphate + 3 H+  (cytosol)
   Genes: CP000802_1_4561

112. pyruvate formate-lyase 1-activating enzyme
   a [formate C acetyltransferase]-glycine + S-adenosyl-L-methionine + a reduced flavodoxin => L-methionine + a flavodoxin semiquinone + H+ + a [formate C acetyltransferase]-glycin -2-yl radical + 5'-deoxyadenosine  (cytosol)
   Genes: (CP000802_1_1005) or (CP000802_1_4489)

113. L-serine ammonia-lyase
   (R)-4-hydroxy-4-methyl-2-oxoglutarate <=> 2 pyruvate  (cytosol)
   Genes: CP000802_1_3299

114. pyruvate:thiamin diphosphate acetaldehydetransferase (decarboxylating)
   H+ + pyruvate + thiamine diphosphate => CO2 + 2-(α-hydroxyethyl)thiamine diphosphate  (cytosol)
   Genes: (CP000802_1_0118) or (CP000802_1_0972)

115. 2-(α-hydroxyethyl)-TPP:[dihydrolipoyllysine-residue acetyltransferase]-lipoyllysine acetyltransferase
   2-(α-hydroxyethyl)thiamine diphosphate + a [pyruvate dehydrogenase E2 protein] N6-lipoyl-L-lysine => a [pyruvate dehydrogenase E2 protein] N6-S-acetyldihydrolipoyl-L-lysine + thiamine diphosphate  (cytosol)
   Genes: (CP000802_1_0118) or (CP000802_1_0972)

116. hydroxypyruvate isomerase
   hydroxypyruvate <=> tartronate semialdehyde  (cytosol)
   Genes: CP000802_1_0582

117. diaminopropionate ammonia-lyase
   2,3-diaminopropanoate + H2O => 2 ammonium + pyruvate  (cytosol)
   Genes: CP000802_1_3026

118. thiol:disulfide interchange protein DsbG
   a protein with incorrect disulfide bonds => a protein with correct disulfide bonds  (cytosol)
   Genes: CP000802_1_0655

119. DNA gyrase, A subunit
   a double stranded DNA + ATP => a negatively supercoiled DNA + ADP + phosphate  (cytosol)
   Genes: (CP000802_1_2361) or (CP000802_1_3912) or (CP000802_1_1839) or (CP000802_1_1376)

120. DNA topoisomerase IV
   a negatively supercoiled DNA => a relaxed DNA  (cytosol)
   Genes: (CP000802_1_3194) or (CP000802_1_1839) or (CP000802_1_3205) or (CP000802_1_1376)

121. 6-phospho-beta-glucosidase
   D-cellobiose 6'-phosphate + H2O => D-glucopyranose 6-phosphate + D-glucopyranose  (cytosol)
   Genes: (CP000802_1_2843) or (CP000802_1_3935) or (CP000802_1_1808) or (CP000802_1_1608) or (CP000802_1_3055)

122. phosphoglucomutase, alpha-D-glucose phosphate-specific
   α-glucose 1,6-bisphosphate + a phosphoglucomutase <=> D-glucopyranose 6-phosphate + a phosphorylated phosphoglucomutase  (cytosol)
   Genes: CP000802_1_0733

123. phosphoglucomutase, alpha-D-glucose phosphate-specific
   a phosphorylated phosphoglucomutase + α-D-glucopyranose 1-phosphate <=> α-glucose 1,6-bisphosphate + a phosphoglucomutase  (cytosol)
   Genes: CP000802_1_0733

124. glucose isomerase
   D-glucopyranose <=> keto-D-fructose  (cytosol)
   Genes: CP000802_1_3771

125. 4-alpha-glucanotransferase
   D-glucopyranose + maltopentaose <=> maltotetraose + maltose  (cytosol)
   Genes: CP000802_1_3616

126. 4-alpha-glucanotransferase
   maltohexaose + D-glucopyranose <=> maltopentaose + maltose  (cytosol)
   Genes: CP000802_1_3616

127. maltodextrin glucosidase
   maltopentaose + H2O => maltotetraose + D-glucopyranose  (cytosol)
   Genes: CP000802_1_0472

128. ferric enterobactin ABC transporter, ATP-binding protein FepC
   ATP [cytosol] + iron(III)-enterobactin complex [extracellular] + H2O [cytosol] => ADP [cytosol] + phosphate [cytosol] + iron(III)-enterobactin complex [cytosol] + H+ [cytosol]
   Genes: CP000802_1_0638

129. maltose/maltodextrin ABC transporter, ATP-binding protein MalK
   maltose [extracellular] + ATP [cytosol] + H2O [cytosol] => maltose [cytosol] + ADP [cytosol] + phosphate [cytosol] + H+ [cytosol]
   Genes: CP000802_1_4275

130. L-arabinose ABC transporter, permease protein
   H2O [cytosol] + ATP [cytosol] + L-arabinose [extracellular] => phosphate [cytosol] + ADP [cytosol] + H+ [cytosol] + L-arabinose [cytosol]
   Genes: (CP000802_1_1992) or (CP000802_1_1990) or (CP000802_1_1991) or (CP000802_1_2273)

131. nickel ABC transporter, periplasmic nickel-binding protein NikA
   Ni2+ [extracellular] + ATP [cytosol] + H2O [cytosol] => Ni2+ [cytosol] + ADP [cytosol] + phosphate [cytosol] + H+ [cytosol]
   Genes: (CP000802_1_3681) or (CP000802_1_3680) or (CP000802_1_3682) or (CP000802_1_3679) or (CP000802_1_3678)

132. phosphonate ABC transporter, ATP-binding protein
   ATP [cytosol] + H2O [cytosol] + an alkylphosphonate [extracellular] => ADP [cytosol] + phosphate [cytosol] + an alkylphosphonate [cytosol] + H+ [cytosol]
   Genes: CP000802_1_4345

133. spermidine/putrescine ABC transporter, ATP-binding protein
   ATP [cytosol] + spermidine [extracellular] + H2O [cytosol] => ADP [cytosol] + phosphate [cytosol] + spermidine [cytosol] + H+ [cytosol]
   Genes: CP000802_1_1241

134. glutathionylspermidine amidase/glutathionylspermidine synthase
   glutathionylspermidine + H2O <=> glutathione + spermidine  (cytosol)
   Genes: CP000802_1_3166

135. glutaredoxin
   2 glutathione + a protein with a disulfide bond => glutathione disulfide + a protein with reduced L-cysteine residues  (cytosol)
   Genes: (CP000802_1_3824) or (CP000802_1_0949)

136. RXN-15348
   S-sulfanylglutathione + glutathione <=> hydrogen sulfide + glutathione disulfide  (cytosol)

137. RXN-22286
   hydrosulfide + H+ <=> hydrogen sulfide  (cytosol)

138. chaperone protein DnaJ
   a [disulfide-bond carrier protein] carrying a disulfide bond + a protein with reduced L-cysteine residues => a [disulfide-bond carrier protein] with reduced L-cysteine residues + a protein with a disulfide bond  (cytosol)
   Genes: CP000802_1_0016

139. thiol:disulfide interchange protein DsbD
   a protein with a disulfide bond + NAD(P)H + H+ => a protein with reduced L-cysteine residues + NAD(P)+  (cytosol)
   Genes: CP000802_1_4376

140. 3-dehydro-L-gulonate 2-dehydrogenase
   3-dehydro-L-gulonate + NAD(P)+ <=> 2,3-didehydro-L-gulonate + NAD(P)H + H+  (cytosol)
   Genes: CP000802_1_3782

141. flavohemoprotein
   2 dioxygen + 2 nitric oxide + NAD(P)H => 2 nitrate + NAD(P)+ + H+  (cytosol)
   Genes: CP000802_1_2695

142. oxygen-insensitive NAD(P)H nitroreductase
   (6R)-L-erythro-6,7-dihydrobiopterin + NAD(P)H + H+ => (6R)-L-erythro-5,6,7,8-tetrahydrobiopterin + NAD(P)+  (cytosol)
   Genes: CP000802_1_0624

143. pyrroline-5-carboxylate reductase
   NAD(P)H + (3R,5S)-3-hydroxy-1-pyrroline-5-carboxylate + 2 H+ => trans-4-hydroxy-L-proline + NAD(P)+  (cytosol)
   Genes: CP000802_1_0453

144. gamma-glutamyltransferase
   glutathione + glycyl-glycine => γ-L-glutamyl-glycylglycine + L-cysteinylglycine  (cytosol)
   Genes: CP000802_1_3647

145. arsenate reductase
   glutathione + H+ + thiarsahydroxy-[arsenate reductase] => S-glutathionyl-thiarsahydroxy-[arsenate reductase] + H2O  (cytosol)
   Genes: (CP000802_1_3707) or (CP000802_1_2616)

146. arsenate reductase
   S-glutathionyl-thiarsahydroxy-[arsenate reductase] + a glutaredoxin dithiol => S-arsorososulfanethiol-[arsenate reductase] + a [glutaredoxin]-glutathione disulfide + H2O  (cytosol)
   Genes: (CP000802_1_3707) or (CP000802_1_2616)

147. arsenate reductase
   S-arsorososulfanethiol-[arsenate reductase] + 2 H2O => an [arsenate reductase]-L-cysteine + arsenite + H+  (cytosol)
   Genes: (CP000802_1_3707) or (CP000802_1_2616)

148. arsenate reductase
   an [arsenate reductase]-L-cysteine + arsenate + H+ => thiarsahydroxy-[arsenate reductase] + H2O  (cytosol)
   Genes: (CP000802_1_3707) or (CP000802_1_2616)

149. RXN-22316
   arsenite <=> arsenite2- + H+  (cytosol)

150. RXN-22317
   arsenite2- <=> arsenite3- + H+  (cytosol)

151. putrescine ABC transporter, ATP-binding protein
   ATP [cytosol] + putrescine [extracellular] + H2O [cytosol] => ADP [cytosol] + phosphate [cytosol] + putrescine [cytosol] + H+ [cytosol]
   Genes: (CP000802_1_0955) or (CP000802_1_1241)

152. phosphate ABC transporter, ATP-binding protein
   ATP [cytosol] + phosphate [extracellular] + H2O [cytosol] => ADP [cytosol] + 2 phosphate [cytosol] + H+ [cytosol]
   Genes: CP000802_1_3940

153. ribose ABC transporter, ATP-binding protein
   ATP [cytosol] + D-ribopyranose [extracellular] + H2O [cytosol] => ADP [cytosol] + phosphate [cytosol] + D-ribopyranose [cytosol] + H+ [cytosol]
   Genes: CP000802_1_3965

154. RXN-14883
   aldehydo-D-ribose <=> D-ribopyranose  (cytosol)

155. thiamine ABC transporter, ATP-binding protein
   ATP [cytosol] + thiamine [extracellular] + H2O [cytosol] => ADP [cytosol] + phosphate [cytosol] + thiamine [cytosol] + H+ [cytosol]
   Genes: CP000802_1_0070

156. xylose ABC transporter
   ATP [cytosol] + H2O [cytosol] + D-xylose [extracellular] => ADP [cytosol] + phosphate [cytosol] + H+ [cytosol] + D-xylose [cytosol]
   Genes: (CP000802_1_1992) or (CP000802_1_1990) or (CP000802_1_1991) or (CP000802_1_2273)

157. L-arabinose ABC transporter, permease protein
   D-allose [extracellular] + ATP [cytosol] + H2O [cytosol] => D-allose [cytosol] + ADP [cytosol] + phosphate [cytosol] + H+ [cytosol]
   Genes: (CP000802_1_1992) or (CP000802_1_1990) or (CP000802_1_1991) or (CP000802_1_2273)

158. vitamin B12 import ATP-binding protein BtuD
   ATP [cytosol] + cob(I)alamin [extracellular] + H2O [cytosol] => ADP [cytosol] + phosphate [cytosol] + cob(I)alamin [cytosol] + H+ [cytosol]
   Genes: CP000802_1_1782

159. ethanolamine utilization cobalamin adenosyltransferase
   ATP + cob(I)alamin + H2O => adenosylcobalamin + diphosphate + phosphate  (cytosol)
   Genes: CP000802_1_2577

160. taurine ABC transporter, ATP-binding protein
   taurine [extracellular] + ATP [cytosol] + H2O [cytosol] => taurine [cytosol] + ADP [cytosol] + phosphate [cytosol] + H+ [cytosol]
   Genes: CP000802_1_0430

161. sulfate/thiosulfate ABC transporter, ATP-binding protein
   ATP [cytosol] + thiosulfate [extracellular] + H2O [cytosol] => ADP [cytosol] + phosphate [cytosol] + thiosulfate [cytosol] + H+ [cytosol]
   Genes: CP000802_1_2547

162. thiosulfate sulfurtransferase glpE
   thiosulfate + a reduced thioredoxin => an oxidized thioredoxin + sulfite + hydrogen sulfide + H+  (cytosol)
   Genes: CP000802_1_3624

163. RXN-8315
   sulfite + H+ <=> hydrogensulfite  (cytosol)

164. sulfate/thiosulfate ABC transporter, ATP-binding protein
   ATP [cytosol] + sulfate [extracellular] + H2O [cytosol] => ADP [cytosol] + sulfate [cytosol] + phosphate [cytosol] + H+ [cytosol]
   Genes: CP000802_1_2547

165. adenylate cyclase, class I
   ATP => cyclic-AMP + diphosphate  (cytosol)
   Genes: (CP000802_1_4027) or (CP000802_1_3229)

166. ADP compounds hydrolase NudE
   an ADP-sugar + H2O => AMP + an α-D-aldose 1-phosphate + 2 H+  (cytosol)
   Genes: CP000802_1_3594

167. alkaline phosphatase isozyme conversion peptidase
   a phosphate monoester + H2O => an alcohol + phosphate  (cytosol)
   Genes: (CP000802_1_0450) or (CP000802_1_2882)

168. allophanate hydrolase
   urea-1-carboxylate + H2O + 3 H+ => 2 ammonium + 2 CO2  (cytosol)
   Genes: (CP000802_1_0757) or (CP000802_1_0758)

169. Aliphatic-amine oxidase
   an aliphatic amine + H2O + dioxygen => an aldehyde + ammonium + hydrogen peroxide  (cytosol)
   Genes: CP000802_1_1468

170. aldehyde ferredoxin oxidoreductase
   an aldehyde + H2O + 2 an oxidized ferredoxin [iron-sulfur] cluster => a carboxylate + 3 H+ + 2 a reduced ferredoxin [iron-sulfur] cluster  (cytosol)
   Genes: CP000802_1_1746

171. peptidyl-tRNA hydrolase
   H2O + an N-modified aminoacyl-[tRNA] => an N-modified amino acid + H+ + an uncharged tRNA  (cytosol)
   Genes: (CP000802_1_0264) or (CP000802_1_0195) or (CP000802_1_1303)

172. membrane-associated sulfatase
   an aryl sulfate + H2O => a phenol + sulfate + H+  (cytosol)
   Genes: (CP000802_1_4188) or (CP000802_1_3750) or (CP000802_1_1576) or (CP000802_1_4353)

173. beta-lactamase
   H2O + a β-lactam => a substituted β-amino acid + H+  (cytosol)
   Genes: (CP000802_1_4393) or (CP000802_1_2555)

174. carbonic anhydrase
   carbonic acid <=> H2O + CO2  (cytosol)
   Genes: (CP000802_1_0130) or (CP000802_1_0404)

175. 4-hydroxyphenylacetate degradation bifunctional isomerase/decarboxylase
   H+ + (3E,5R)-5-carboxy-2-oxohept-3-enedioate <=> (2Z,4Z)-2-hydroxyhepta-2,4-dienedioate + CO2  (cytosol)
   Genes: CP000802_1_4582

176. 4-hydroxyphenylacetate degradation bifunctional isomerase/decarboxylase
   (2Z,4Z)-2-hydroxyhepta-2,4-dienedioate => (4Z)-2-oxohept-4-enedioate  (cytosol)
   Genes: CP000802_1_4582

177. CDP-diacylglycerol pyrophosphatase
   a CDP-diacylglycerol + H2O => a 1,2-diacyl-sn-glycerol 3-phosphate + CMP + 2 H+  (cytosol)
   Genes: (CP000802_1_4217) or (CP000802_1_4148)

178. citrate lyase, alpha subunit
   citrate => oxaloacetate + acetate  (cytosol)
   Genes: (CP000802_1_0665) or (CP000802_1_0667) or (CP000802_1_0666)

179. 2',3'-cyclic-nucleotide 2'-phosphodiesterase
   H2O + a ribonucleoside 2',3'-cyclic phosphate => a ribonucleoside 3'-phosphate + H+  (cytosol)
   Genes: CP000802_1_4466

180. uridine kinase
   cytidine + GTP => H+ + CMP + GDP  (cytosol)
   Genes: CP000802_1_2194

181. D-cysteine desulfhydrase
   H2O + D-cysteine => ammonium + pyruvate + hydrogen sulfide  (cytosol)
   Genes: CP000802_1_2013

182. 2,4-dienoyl-CoA reductase
   (2E,4Z)-deca-2,4-dienoyl-CoA + NADPH + H+ => (2E)-dec-2-enoyl-CoA + NADP+  (cytosol)
   Genes: CP000802_1_3261

183. D-serine ammonia-lyase
   D-serine => pyruvate + ammonium  (cytosol)
   Genes: CP000802_1_2492

184. gamma-glutamyltransferase
   an amino acid + a 5-L-glutamyl-[peptide] => an α-(5-L-glutamyl)-amino acid + a peptide + 2 H+  (cytosol)
   Genes: CP000802_1_3647

185. alpha-D-Glucose 6-phosphate ketol-isomerase
   α-D-glucose 6-phosphate <=> β-D-glucose 6-phosphate  (cytosol)

186. beta-phosphoglucomutase
   glucose-1,6-bisphosphate + a β-phosphoglucomutase + H+ <=> β-D-glucose 6-phosphate + a phosphorylated β-phosphoglucomutase  (cytosol)
   Genes: CP000802_1_1425

187. beta-phosphoglucomutase
   a phosphorylated β-phosphoglucomutase + β-D-glucopyranose 1-phosphate <=> glucose-1,6-bisphosphate + a β-phosphoglucomutase + H+  (cytosol)
   Genes: CP000802_1_1425